Base excision repair - Bacillus amyloliquefaciens DSM 7
KEGG pathway bao03410
Organism: Bacillus amyloliquefaciens DSM 7 (Prokaryotes > Bacteria > Bacilli > Bacillus)
Genes are placed on KEGG's reference pathway by orthology. The organism may not use every step.
Class: Genetic Information Processing > Replication and repair

Base excision repair (BER) is the predominant DNA damage repair pathway for the processing of small base lesions, derived from oxidation and alkylation damages. BER is normally defined as DNA repair initiated by lesion-specific DNA glycosylases and completed by either of the two sub-pathways: short-patch BER where only one nucleotide is replaced and long-patch BER where 2-13 nucleotides are replaced. Each sub-pathway of BER relies on the formation of protein complexes that assemble at the site of the DNA lesion and facilitate repair in a coordinated fashion. This process of complex formation appears to provide an increase in specificity and efficiency to the BER pathway, thereby facilitating the maintenance of genome integrity by preventing the accumulation of highly toxic repair intermediates.

Genes:
nth (BAMF_2134): endonuclease III [K10773; EC 3.2.2.-, 4.2.99.18]
ung (BAMF_3631): uracil-DNA glycosylase [K03648; EC 3.2.2.27]
yfhQ (BAMF_0871): A/G-specific adenine glycosylase [K03575; EC 3.2.2.31]
aag (BAMF_3693): putative 3-methyladenine DNA glycosylase [K03652; EC 3.2.2.21]
mutM (BAMF_2711): formamidopyrimidine-DNA glycosidase [K10563; EC 3.2.2.23, 4.2.99.18]
yfjP (BAMF_0774): putative DNA-modified purine glycosidase [K01247; EC 3.2.2.21]
exoAA (BAMF_3901): apurinic/apyrimidinic endonuclease [K01142; EC 3.1.11.2]
nvfo (BAMF_2411): type IV apurinic/apyrimidinic endonuclease [K01151; EC 3.1.21.2]
polA3 (BAMF_2712): DNA polymerase I [K02335; EC 2.7.7.7]
recJ (BAMF_2572): putative single-strand DNA-specific exonuclease [K07462; EC 3.1.-.-]
ligA (BAMF_0657): DNA ligase [K01972; EC 6.5.1.2]
